One subsystem of filtered-Reactions.tbl (DriesClose/Validation-PaRMMoSaHN), a genome-scale metabolic model of an organism or community that the file does not name: 24 reactions and 1 gene.

reaction | equation | compartment | EC | gene rule | PMID
2,5-dioxopentanoate:NADP+ 5-oxidoreductase | H2O + NADP + 2,5-Dioxopentanoate ⇌ 2 H+ + 2-Oxoglutarate + NADPH | cytosol | 1.2.1.3, 1.1.1.70 | MAHDIM_12250 | -
Acetaldehyde:NAD+ oxidoreductase | H2O + NAD + Acetaldehyde → 2 H+ + NADH + Acetate | cytosol | 1.2.1.3, 1.1.1.70 | MAHDIM_12250 | -
3-aminopropanal:NAD+ oxidoreductase | 2 H+ + NADH + beta-Alanine ⇌ H2O + NAD + 3-Aminopropanal | cytosol | 1.2.1.3, 1.1.1.70 | MAHDIM_12250 | -
D-Glyceraldehyde:NAD+ oxidoreductase | H2O + NAD + D-Glyceraldehyde → 2 H+ + NADH + Glycerate | cytosol | 1.2.1.3, 1.1.1.70 | MAHDIM_12250 | -
4-Aminobutyraldehyde:NAD+ oxidoreductase | H2O + NADP + 4-Aminobutanal → 2 H+ + NADPH + GABA | cytosol | 1.2.1.3, 1.1.1.70 | MAHDIM_12250 | -
4-aminobutanal:NAD+ 1-oxidoreductase | H2O + NAD + 4-Aminobutanal → 2 H+ + NADH + GABA | cytosol | 1.2.1.3, 1.1.1.70 | MAHDIM_12250 | -
Indole-3-acetaldehyde:NAD+ oxidoreductase | H2O + NAD + Indoleacetaldehyde ⇌ 2 H+ + NADH + Indoleacetate | cytosol | 1.2.1.3, 1.1.1.70 | MAHDIM_12250 | -
2-Propyn-1-al:NAD+ oxidoreductase | H2O + NAD + 2-Propyn-1-al ⇌ 2 H+ + NADH + Propynoate | cytosol | 1.2.1.3, 1.1.1.70 | MAHDIM_12250 | -
D-Glucuronolactone:NAD+ oxidoreductase | 2 H2O + NAD + Glucurone → 3 H+ + NADH + D-Glucarate | cytosol | 1.2.1.3, 1.1.1.70 | MAHDIM_12250 | -
4-Trimethylammoniobutanal:NAD+ 1-oxidoreductase | H2O + NAD + 4-Trimethylammoniobutanal ⇌ 2 H+ + NADH + gamma-butyrobetaine | cytosol | 1.2.1.3, 1.1.1.70 | MAHDIM_12250 | -
3,4-Dihydroxyphenylacetaldehyde:NAD+ oxidoreductase | H2O + NAD + Protocatechuatealdehyde ⇌ 2 H+ + NADH + Homoprotocatechuate | cytosol | 1.2.1.3, 1.1.1.70 | MAHDIM_12250 | -
(S)-Methylmalonate semialdehyde:NAD+ oxidoreductase | H2O + NAD + 3-Oxo-2-methylpropanoate ⇌ 2 H+ + NADH + Methylmalonate | cytosol | 1.2.1.3, 1.1.1.70 | MAHDIM_12250 | -
Imidazole acetaldehyde:NAD+ oxidoreductase | H2O + NAD + Imidazole acetaldehyde ⇌ 2 H+ + NADH + 4-Imidazoleacetate | cytosol | 1.2.1.3, 1.1.1.70 | MAHDIM_12250 | -
3alpha,7alpha-Dihydroxy-5beta-cholestan-26-al:NAD+ oxidoreductase | H2O + NAD + 3alpha,7alpha-Dihydroxy-5beta-cholestan-26-al ⇌ 2 H+ + NADH + 3alpha,7alpha-Dihydroxy-5beta-cholestanate | cytosol | 1.2.1.3, 1.1.1.70 | MAHDIM_12250 | -
3,4-Dihydroxymandelaldehyde:NAD+ oxidoreductase | H2O + NAD + 3,4-Dihydroxymandelaldehyde ⇌ 2 H+ + NADH + Dihydroxymandelic acid | cytosol | 1.2.1.3, 1.1.1.70 | MAHDIM_12250 | -
3-Methoxy-4-hydroxyphenylglycolaldehyde:NAD+ oxidoreductase | H2O + NAD + 3-Methoxy-4-hydroxyphenylglycolaldehyde ⇌ 2 H+ + NADH + Vanillylmandelic acid | cytosol | 1.2.1.3, 1.1.1.70 | MAHDIM_12250 | -
5-Hydroxyindoleacetaldehyde:NAD+ oxidoreductase | H2O + NAD + 5-Hydroxyindoleacetaldehyde ⇌ 2 H+ + NADH + 5-Hydroxyindoleacetate | cytosol | 1.2.1.3, 1.1.1.70 | MAHDIM_12250 | -
N4-Acetylaminobutanal:NAD+ oxidoreductase | H2O + NAD + N4-Acetylaminobutanal ⇌ 2 H+ + NADH + 4-Acetamidobutanoate | cytosol | 1.2.1.3, 1.1.1.70 | MAHDIM_12250 | -
Chloroacetaldehyde:NAD+ oxidoreductase | H2O + NAD + 2-Chloroethanal ⇌ 2 H+ + NADH + Chloroacetic acid | cytosol | 1.2.1.3, 1.1.1.70 | MAHDIM_12250 | -
Aldehyde:NAD+ oxidoreductase | H2O + NAD + Perillaldehyde ⇌ 2 H+ + NADH + Perillic acid | cytosol | 1.2.1.3, 1.1.1.70 | MAHDIM_12250 | -
1-octanal dehydrogenase (NAD+) | H2O + NAD + octanal ⇌ 2 H+ + NADH + octanoate | cytosol | 1.2.1.3, 1.1.1.70 | MAHDIM_12250 | -
aldehyde dehydrogenase, putative / antiquitin, putative | H2O + NADP + Acetaldehyde → 2 H+ + NADPH + Acetate | cytosol | 1.2.1.3, 1.1.1.70 | MAHDIM_12250 | -
3-Butyn-1-al:NAD+ oxidoreductase | H2O + NAD + 3-Butyn-1-al ⇌ 2 H+ + NADH + 3-Butynoate | cytosol | 1.2.1.3, 1.1.1.70 | MAHDIM_12250 | -
ALDEHYDE DEHYDROGENASE | H2O + NAD + 2-Oxopropanal → 2 H+ + Pyruvate + NADH | cytosol | 1.2.1.3, 1.1.1.70 | MAHDIM_12250 | -

Subsystem: limonene degradation IV (anaerobic)